# Metabolic pathways - Deinococcus aquaticus (part 5 of 7)
KEGG pathway daqu01100
Organism: Deinococcus aquaticus (Prokaryotes > Bacteria > Deinococcota > Deinococcus)
Projected from a reference pathway through KEGG orthologs, so not all of it need apply to this organism.

[Further reactions]
(1R,6R)-6-Hydroxy-2-succinylcyclohexa-2,4-diene-1-carboxylate <=> 2-Succinylbenzoate. 2-Succinylbenzoate + H2O <=> (1R,6R)-6-Hydroxy-2-succinylcyclohexa-2,4-diene-1-carboxylate (R04031, EC 4.2.1.113). Catalysed by o-succinylbenzoate synthase: menC (M8445_07520).
1,4-Dihydroxy-2-naphthoyl-CoA <=> 1,4-Dihydroxy-2-naphthoate. 1,4-Dihydroxy-2-naphthoyl-CoA + H2O <=> 1,4-Dihydroxy-2-naphthoate + CoA (R07262, EC 3.1.2.28). Catalysed by 1,4-dihydroxy-2-naphthoyl-CoA hydrolase: M8445_04820.
L-2-Aminoadipate <=> 2-Oxoadipate. L-2-Aminoadipate + 2-Oxoglutarate <=> 2-Oxoadipate + L-Glutamate (R01939, EC 2.6.1.39). Catalysed by 2-aminoadipate transaminase: M8445_05915.
Precorrin 2 <=> Precorrin 3A. S-Adenosyl-L-methionine + Precorrin 2 <=> S-Adenosyl-L-homocysteine + Precorrin 3A + H+ (R03948, EC 2.1.1.130). Catalysed by precorrin-2/cobalt-factor-2 C20-methyltransferase: cobI.
Precorrin 4 <=> Precorrin 5. S-Adenosyl-L-methionine + Precorrin 4 <=> S-Adenosyl-L-homocysteine + Precorrin 5 (R05181, EC 2.1.1.133). Catalysed by precorrin-4/cobalt-precorrin-4 C11-methyltransferase: cobM.
Precorrin 8X <=> Hydrogenobyrinate (R05177, EC 5.4.99.61). Catalysed by precorrin-8X/cobalt-precorrin-8 methylmutase: M8445_15525.
Hydrogenobyrinate <=> Hydrogenobyrinate a,c diamide. Hydrogenobyrinate + 2 L-Glutamine + 2 ATP + 2 H2O <=> Hydrogenobyrinate a,c diamide + 2 Orthophosphate + 2 L-Glutamate + 2 ADP (R05224, EC 6.3.5.9). Catalysed by cobyrinic acid a,c-diamide synthase: M8445_15600.
Uridine <=> alpha-D-Ribose 1-phosphate. Uridine + Orthophosphate <=> Uracil + alpha-D-Ribose 1-phosphate (R01876, EC 2.4.2.2). Catalysed by pyrimidine-nucleoside phosphorylase: M8445_05475.
Demethylmenaquinol <=> Menaquinol. Demethylmenaquinol + S-Adenosyl-L-methionine <=> Menaquinol + S-Adenosyl-L-homocysteine (R09736, EC 2.1.1.163). Catalysed by demethylmenaquinone methyltransferase / 2-methoxy-6-polyprenyl-1,4-benzoquinol methylase: ubiE (M8445_05965).
4-Hydroxybenzoate + all-trans-Polyprenyl diphosphate <=> 4-Hydroxy-3-polyprenylbenzoate. all-trans-Polyprenyl diphosphate + 4-Hydroxybenzoate <=> 4-Hydroxy-3-polyprenylbenzoate + Diphosphate (R05000, EC 2.5.1.39). Catalysed by 4-hydroxybenzoate polyprenyltransferase: ubiA (M8445_06135).
4-Hydroxy-3-polyprenylbenzoate <=> 2-Polyprenylphenol. 2-Polyprenylphenol + CO2 <=> 4-Hydroxy-3-polyprenylbenzoate (R04985, EC 4.1.1.98). Catalysed by 4-hydroxy-3-polyprenylbenzoate decarboxylase: M8445_06100; flavin prenyltransferase: M8445_05330.
2-Methoxy-6-all-trans-polyprenyl-1,4-benzoquinol <=> 5-Methoxy-2-methyl-3-(all-trans-polyprenyl)benzene-1,4-diol. S-Adenosyl-L-methionine + 2-Methoxy-6-all-trans-polyprenyl-1,4-benzoquinol <=> S-Adenosyl-L-homocysteine + 5-Methoxy-2-methyl-3-(all-trans-polyprenyl)benzene-1,4-diol (R09737, EC 2.1.1.201). Catalysed by demethylmenaquinone methyltransferase / 2-methoxy-6-polyprenyl-1,4-benzoquinol methylase: ubiE.
meso-2,6-Diaminoheptanedioate <=> L-Lysine. meso-2,6-Diaminoheptanedioate <=> L-Lysine + CO2 (R00451, EC 4.1.1.20). Catalysed by diaminopimelate decarboxylase: lysA (M8445_10385).
Xylitol <=> D-Xylulose. Xylitol + NAD+ <=> D-Xylulose + NADH + H+ (R01896, EC 1.1.1.14). Catalysed by L-iditol 2-dehydrogenase: M8445_15210.
D-Xylulose <=> D-Xylulose 5-phosphate. ATP + D-Xylulose <=> ADP + D-Xylulose 5-phosphate (R01639, EC 2.7.1.17). Catalysed by xylulokinase: M8445_07070, M8445_15205.
N-Succinyl-2-L-amino-6-oxoheptanedioate <=> N-Succinyl-LL-2,6-diaminoheptanedioate. N-Succinyl-LL-2,6-diaminoheptanedioate + 2-Oxoglutarate <=> N-Succinyl-2-L-amino-6-oxoheptanedioate + L-Glutamate (R04475, EC 2.6.1.17). Catalysed by N-succinyldiaminopimelate aminotransferase: M8445_04690.
trans-Cinnamate <=> cis-3-(3-Carboxyethenyl)-3,5-cyclohexadiene-1,2-diol. trans-Cinnamate + Oxygen + NADH + H+ <=> cis-3-(3-Carboxyethenyl)-3,5-cyclohexadiene-1,2-diol + NAD+ (R06783, EC 1.14.12.19). Catalysed by 3-phenylpropionate/trans-cinnamate dioxygenase ferredoxin component: M8445_08625.
Oxaloacetate <=> L-Aspartate. L-Aspartate + 2-Oxoglutarate <=> Oxaloacetate + L-Glutamate (R00355, EC 2.6.1.1). Catalysed by aspartate aminotransferase: M8445_13110.
Anthraniloyl-CoA <=> 2-Methylquinolin-4-ol. Anthraniloyl-CoA + 2 Malonyl-CoA <=> 2-Methylquinolin-4-ol + 3 CO2 + 3 CoA (R12049, EC 2.3.1.-). Catalysed by acyl carrier protein: acpP (M8445_08425).
Indoleglycerol phosphate <=> Indole. Indoleglycerol phosphate <=> Indole + D-Glyceraldehyde 3-phosphate (R02340, EC 4.2.1.20). Catalysed by tryptophan synthase alpha chain: trpA; tryptophan synthase beta chain: trpB.
Acetate <=> Acetyl-CoA. ATP + Acetate + CoA <=> AMP + Diphosphate + Acetyl-CoA (R00235, EC 6.2.1.1). Catalysed by acetyl-CoA synthetase: M8445_02420, M8445_04520, acs (M8445_07770).
Pyridoxine phosphate <=> Pyridoxal phosphate. Pyridoxine phosphate + Oxygen <=> Hydrogen peroxide + Pyridoxal phosphate (R00278, EC 1.4.3.5). Catalysed by pyridoxamine 5'-phosphate oxidase: pdxH (M8445_11165).
Thiamine <=> Thiamin diphosphate. ATP + Thiamine <=> AMP + Thiamin diphosphate (R00619, EC 2.7.6.2). Catalysed by thiamine pyrophosphokinase: M8445_01350.
2-trans,6-trans-Farnesal <=> Farnesoic acid. 2-trans,6-trans-Farnesal + NAD+ + H2O <=> Farnesoic acid + NADH + H+ (R08146, EC 1.2.1.3). Catalysed by aldehyde dehydrogenase (NAD+): M8445_07205.
L-Threonine <=> 2-Oxobutanoate. L-Threonine <=> 2-Oxobutanoate + Ammonia (R00996, EC 4.3.1.19). Catalysed by threonine dehydratase: ilvA (M8445_06455).
7,8-Dihydroneopterin 3'-triphosphate <=> 6-Pyruvoyltetrahydropterin. 7,8-Dihydroneopterin 3'-triphosphate <=> 6-Pyruvoyltetrahydropterin + Triphosphate (R04286, EC 4.2.3.12). Catalysed by 6-pyruvoyltetrahydropterin/6-carboxytetrahydropterin synthase: M8445_05265.
N-Acetyl-D-mannosamine <=> N-Acetyl-D-mannosamine 6-phosphate. ATP + N-Acetyl-D-mannosamine <=> ADP + N-Acetyl-D-mannosamine 6-phosphate (R02705, EC 2.7.1.60). Catalysed by N-acylmannosamine kinase: M8445_12165.
Ammonia <=> L-Glutamine. ATP + L-Glutamate + Ammonia <=> ADP + Orthophosphate + L-Glutamine (R00253, EC 6.3.1.2). Catalysed by glutamine synthetase: glnA (M8445_10565), M8445_10570.
(2R)-O-Phospho-3-sulfolactate <=> (2R)-3-Sulfolactate. (2R)-O-Phospho-3-sulfolactate + H2O <=> (2R)-3-Sulfolactate + Orthophosphate (R05789, EC 3.1.3.71). Catalysed by 2-phosphosulfolactate phosphatase: M8445_00290.
(2R)-3-Sulfolactate <=> 3-Sulfopyruvate. (2R)-3-Sulfolactate + NAD+ <=> 3-Sulfopyruvate + NADH + H+ (R07136, EC 1.1.1.37). Catalysed by malate dehydrogenase: M8445_02790.
L-Arginine <=> L-Ornithine + Urea. L-Arginine + H2O <=> L-Ornithine + Urea (R00551, EC 3.5.3.1). Catalysed by arginase: rocF (M8445_07485).
L-Tyrosine <=> 3-(4-Hydroxyphenyl)pyruvate. L-Tyrosine + 2-Oxoglutarate <=> 3-(4-Hydroxyphenyl)pyruvate + L-Glutamate (R00734, EC 2.6.1.1, 2.6.1.9). Catalysed by aspartate aminotransferase: M8445_13110; histidinol-phosphate aminotransferase: hisC, M8445_15610.
3-Oxopropanoate <=> Acetyl-CoA. 3-Oxopropanoate + CoA + NAD+ <=> Acetyl-CoA + CO2 + NADH + H+ (R00705, EC 1.2.1.18, 1.2.1.27). Catalysed by malonate-semialdehyde dehydrogenase (acetylating) / methylmalonate-semialdehyde dehydrogenase: M8445_15415.
3-Oxopropanoate <=> Acetyl-CoA. 3-Oxopropanoate + CoA + NADP+ <=> Acetyl-CoA + CO2 + NADPH + H+ (R00706, EC 1.2.1.18). Catalysed by malonate-semialdehyde dehydrogenase (acetylating) / methylmalonate-semialdehyde dehydrogenase: M8445_15415.
L-Serine <=> Pyruvate. L-Serine <=> Pyruvate + Ammonia (R00220, EC 4.3.1.17, 4.3.1.19). Catalysed by L-serine dehydratase: sdaAA (M8445_14470), sdaAB (M8445_14525); threonine dehydratase: ilvA.
3-Aminopropanal <=> beta-Alanine. 3-Aminopropanal + NAD+ + H2O <=> beta-Alanine + NADH + H+ (R00904, EC 1.2.1.3). Catalysed by aldehyde dehydrogenase (NAD+): M8445_07205.
D-Glucose 1-phosphate <=> CDP-glucose. CTP + D-Glucose 1-phosphate <=> Diphosphate + CDP-glucose (R00956, EC 2.7.7.33). Catalysed by glucose-1-phosphate cytidylyltransferase: rfbF (M8445_15090).
S-Adenosyl-L-methionine <=> S-Adenosyl-L-homocysteine. S-Adenosyl-L-methionine + DNA cytosine <=> S-Adenosyl-L-homocysteine + 5-Methylcytosine in DNA (R04858, EC 2.1.1.37). Catalysed by DNA (cytosine-5)-methyltransferase 1: M8445_16930.
1D-myo-Inositol 3-phosphate <=> myo-Inositol. 1D-myo-Inositol 3-phosphate + H2O <=> myo-Inositol + Orthophosphate (R01187, EC 3.1.3.25). Catalysed by myo-inositol-1(or 4)-monophosphatase: M8445_10350.
N4-Acetylaminobutanal <=> 4-Acetamidobutanoate. N4-Acetylaminobutanal + NAD+ + H2O <=> 4-Acetamidobutanoate + NADH + H+ (R05050, EC 1.2.1.3). Catalysed by aldehyde dehydrogenase (NAD+): M8445_07205.
1-Acyl-sn-glycerol 3-phosphate <=> Phosphatidate. Phosphatidate + CoA <=> 1-Acyl-sn-glycerol 3-phosphate + Acyl-CoA (R02241, EC 2.3.1.51). Catalysed by 1-acyl-sn-glycerol-3-phosphate acyltransferase: M8445_03930.
2,5-Dioxopentanoate <=> 2-Oxoglutarate. 2,5-Dioxopentanoate + NADP+ + H2O <=> 2-Oxoglutarate + NADPH + H+ (R00264, EC 1.2.1.3). Catalysed by aldehyde dehydrogenase (NAD+): M8445_07205.
delta-Carotene <=> alpha-Carotene (R06962, EC 5.5.1.19). Catalysed by lycopene beta-cyclase: M8445_14530.
3-(Methylthio)propanoyl-CoA <=> 3-(Methylthio)acryloyl-CoA. 3-(Methylthio)propanoyl-CoA + Acceptor <=> 3-(Methylthio)acryloyl-CoA + Reduced acceptor (R11130, EC 1.3.99.41). Catalysed by 3-(methylsulfanyl)propanoyl-CoA dehydrogenase: M8445_04735.
1,6-Anhydro-N-acetyl-beta-muramate <=> N-Acetylmuramic acid 6-phosphate. ATP + 1,6-Anhydro-N-acetyl-beta-muramate + H2O <=> ADP + N-Acetylmuramic acid 6-phosphate (R12755, EC 2.7.1.170). Catalysed by anhydro-N-acetylmuramic acid kinase: M8445_15130.
3-Phospho-D-glycerate <=> 3-Phosphonooxypyruvate. 3-Phospho-D-glycerate + NAD+ <=> 3-Phosphonooxypyruvate + NADH + H+ (R01513, EC 1.1.1.95). Catalysed by D-3-phosphoglycerate dehydrogenase / 2-oxoglutarate reductase: serA (M8445_11965).
Chorismate <=> Prephenate (R01715, EC 5.4.99.5). Catalysed by 3-deoxy-7-phosphoheptulonate synthase / chorismate mutase: M8445_09800.
Prephenate <=> Phenylpyruvate. Prephenate <=> Phenylpyruvate + H2O + CO2 (R01373, EC 4.2.1.51). Catalysed by prephenate dehydratase: M8445_13865.
Phenylpyruvate <=> L-Phenylalanine. L-Phenylalanine + 2-Oxoglutarate <=> Phenylpyruvate + L-Glutamate (R00694, EC 2.6.1.1, 2.6.1.9). Catalysed by aspartate aminotransferase: M8445_13110; histidinol-phosphate aminotransferase: hisC, M8445_15610.
Prephenate <=> 3-(4-Hydroxyphenyl)pyruvate. Prephenate + NAD+ <=> 3-(4-Hydroxyphenyl)pyruvate + CO2 + NADH + H+ (R01728, EC 1.3.1.12). Catalysed by prephenate dehydrogenase: M8445_13495.
1-Acylglycerol <=> Glycerol. 1-Acylglycerol + H2O <=> Glycerol + Fatty acid (R01351, EC 3.1.1.23). Catalysed by acylglycerol lipase: M8445_14935.
alpha-D-Glucose 6-phosphate <=> D-Glucose 1-phosphate. D-Glucose 1-phosphate <=> alpha-D-Glucose 6-phosphate (R00959, EC 5.4.2.2). Catalysed by phosphoglucomutase: pgm.
Siroheme <=> 12,18-Didecarboxysiroheme. Siroheme <=> 12,18-Didecarboxysiroheme + 2 CO2 (R12000, EC 4.1.1.111). Catalysed by siroheme decarboxylase: M8445_05155.
L-Arogenate <=> L-Phenylalanine. L-Arogenate <=> L-Phenylalanine + H2O + CO2 (R00691, EC 4.2.1.51). Catalysed by prephenate dehydratase: M8445_13865.
L-Glutamate 5-semialdehyde <=> L-Glutamate. L-Glutamate 5-semialdehyde + NADP+ + H2O <=> L-Glutamate + NADPH + H+ (R13148, EC 1.2.1.88). Catalysed by 1-pyrroline-5-carboxylate dehydrogenase: pruA (M8445_11710), M8445_12155.
O-Acetyl-L-serine + Hydrogen sulfide <=> L-Cysteine. O-Acetyl-L-serine + Hydrogen sulfide <=> L-Cysteine + Acetate (R00897, EC 2.5.1.47). Catalysed by cysteine synthase: cysK (M8445_00370).
UDP-N-acetyl-alpha-D-glucosamine <=> UDP-N-acetyl-D-mannosamine (R00420, EC 5.1.3.14). Catalysed by UDP-N-acetylglucosamine 2-epimerase (non-hydrolysing): wecB (M8445_13370).
Hexadecanoic acid <=> Palmitoyl-CoA. ATP + Hexadecanoic acid + CoA <=> AMP + Palmitoyl-CoA + Diphosphate (R01280, EC 6.2.1.3). Catalysed by long-chain-fatty-acid---CoA ligase: M8445_00520.
Ubiquinone + NADH + H+ => Ubiquinol + NAD+. Ubiquinone + NADH + H+ + 4 H+ <=> Ubiquinol + NAD+ + 4 H+ (R11945, EC 7.1.1.2). Catalysed by NADH-quinone oxidoreductase subunit A: M8445_07825; NADH-quinone oxidoreductase subunit B: M8445_07830; NADH-quinone oxidoreductase subunit C: M8445_07835; NADH-quinone oxidoreductase subunit D: nuoD (M8445_07840); NADH-quinone oxidoreductase subunit E: nuoE (M8445_07845); NADH-quinone oxidoreductase subunit F: nuoF (M8445_07850); NADH-quinone oxidoreductase subunit G: nuoG (M8445_07855); NADH-quinone oxidoreductase subunit H: nuoH (M8445_07860); NADH-quinone oxidoreductase subunit I: nuoI (M8445_07865); NADH-quinone oxidoreductase subunit J: M8445_07870; NADH-quinone oxidoreductase subunit K: nuoK (M8445_07875); NADH-quinone oxidoreductase subunit L: nuoL (M8445_07880); NADH-quinone oxidoreductase subunit M: M8445_07885; NADH-quinone oxidoreductase subunit N: M8445_07890.
D-Ribose 5-phosphate <=> 5-Phospho-alpha-D-ribose 1-diphosphate. ATP + D-Ribose 5-phosphate <=> AMP + 5-Phospho-alpha-D-ribose 1-diphosphate (R01049, EC 2.7.6.1). Catalysed by ribose-phosphate pyrophosphokinase: M8445_08600.
D-Ribose 5-phosphate + D-Glyceraldehyde 3-phosphate + L-Glutamine <=> Pyridoxal phosphate. D-Ribose 5-phosphate + D-Glyceraldehyde 3-phosphate + L-Glutamine <=> Pyridoxal phosphate + L-Glutamate + 3 H2O + Orthophosphate (R10089, EC 4.3.3.6). Catalysed by pyridoxal 5'-phosphate synthase pdxS subunit: pdxS (M8445_13025); pyridoxal 5'-phosphate synthase pdxT subunit: pdxT (M8445_13020).
2-Oxoadipate <=> Glutaryl-CoA. 2-Oxoadipate + CoA + NAD+ <=> Glutaryl-CoA + CO2 + NADH + H+ (R01933, EC 1.2.1.-). Catalysed by dihydrolipoyl dehydrogenase: lpdA; 2-oxoglutarate dehydrogenase E2 component (dihydrolipoamide succinyltransferase): odhB.
Malonyl-[acyl-carrier protein] + Hexadecanoyl-[acp] <=> 3-Oxostearoyl-[acp]. Hexadecanoyl-[acp] + Malonyl-[acyl-carrier protein] <=> 3-Oxostearoyl-[acp] + Acyl-carrier protein + CO2 (R07762, EC 2.3.1.179). Catalysed by 3-oxoacyl-[acyl-carrier-protein] synthase II: fabF.
3-Oxostearoyl-[acp] <=> (3R)-3-Hydroxyoctadecanoyl-[acyl-carrier protein]. 3-Oxostearoyl-[acp] + NADPH + H+ <=> (3R)-3-Hydroxyoctadecanoyl-[acyl-carrier protein] + NADP+ (R07763, EC 1.1.1.100). Catalysed by 3-oxoacyl-[acyl-carrier protein] reductase: M8445_00725, tmpR, fabG, M8445_08560.
(3R)-3-Hydroxyoctadecanoyl-[acyl-carrier protein] <=> (2E)-Octadecenoyl-[acp]. (3R)-3-Hydroxyoctadecanoyl-[acyl-carrier protein] <=> (2E)-Octadecenoyl-[acp] + H2O (R07764, EC 2.3.1.-, 4.2.1.-). Catalysed by 3-hydroxyacyl-[acyl-carrier-protein] dehydratase: fabZ.
(2E)-Octadecenoyl-[acp] <=> Octadecanoyl-[acyl-carrier protein]. (2E)-Octadecenoyl-[acp] + NADH + H+ <=> Octadecanoyl-[acyl-carrier protein] + NAD+ (R07765, EC 1.3.1.9). Catalysed by enoyl-[acyl-carrier protein] reductase I: M8445_06310.
CoA <=> Acyl-carrier protein. CoA + Apo-[acyl-carrier protein] <=> Adenosine 3',5'-bisphosphate + Acyl-carrier protein (R01625, EC 2.7.8.7). Catalysed by holo-[acyl-carrier protein] synthase: M8445_06520.
Hexadecanoyl-[acp] <=> Hexadecenoyl-[acyl-carrier protein]. Hexadecanoyl-[acp] + 2 Reduced ferredoxin + Oxygen + 2 H+ <=> Hexadecenoyl-[acyl-carrier protein] + 2 Oxidized ferredoxin + 2 H2O (R08161, EC 1.14.19.2). Catalysed by acyl-[acyl-carrier protein] desaturase: M8445_03720.
Acetoacetyl-CoA <=> Acetoacetate. Succinyl-CoA + Acetoacetate <=> Succinate + Acetoacetyl-CoA (R00410, EC 2.8.3.5). Catalysed by 3-oxoacid CoA-transferase subunit A: M8445_11750; 3-oxoacid CoA-transferase subunit B: M8445_11775.
Acetoacetyl-CoA <=> (S)-3-Hydroxybutanoyl-CoA. (S)-3-Hydroxybutanoyl-CoA + NADP+ <=> Acetoacetyl-CoA + NADPH + H+ (R01976, EC 1.1.1.157). Catalysed by 3-hydroxybutyryl-CoA dehydrogenase: M8445_11010.
3-Oxopropanoate <=> beta-Alanine. beta-Alanine + 2-Oxoglutarate <=> 3-Oxopropanoate + L-Glutamate (R00908, EC 2.6.1.19, 2.6.1.55). Catalysed by 4-aminobutyrate aminotransferase: M8445_09455; taurine---2-oxoglutarate transaminase: M8445_15420.
Propanoyl-CoA <=> Propanoyl phosphate. Propanoyl-CoA + Orthophosphate <=> Propanoyl phosphate + CoA (R00921, EC 2.3.1.8). Catalysed by phosphate acetyltransferase: pta.
Propanoyl-CoA <=> 2-Methylacetoacetyl-CoA. Propanoyl-CoA + Acetyl-CoA <=> CoA + 2-Methylacetoacetyl-CoA (R00927, EC 2.3.1.16). Catalysed by acetyl-CoA acyltransferase: M8445_00615.
Propanoyl-CoA <=> Enzyme N6-(S-propyldihydrolipoyl)lysine. Propanoyl-CoA + Enzyme N6-(dihydrolipoyl)lysine <=> CoA + Enzyme N6-(S-propyldihydrolipoyl)lysine (R10998, EC 2.3.1.168). Catalysed by 2-oxoisovalerate dehydrogenase E2 component (dihydrolipoyl transacylase): M8445_04995.
2,5-Dichloro-4-oxohex-2-enedioate <=> 2,5-Dichloro-carboxymethylenebut-2-en-4-olide. 2,5-Dichloro-carboxymethylenebut-2-en-4-olide + H2O <=> 2,5-Dichloro-4-oxohex-2-enedioate (R06835, EC 3.1.1.45). Catalysed by carboxymethylenebutenolidase: M8445_02020, M8445_05075.
L-Glutamate <=> L-Glutamine. L-Glutamine + H2O <=> L-Glutamate + Ammonia (R00256, EC 3.5.1.2, 6.3.5.5). Catalysed by carbamoyl-phosphate synthase large subunit: carB; carbamoyl-phosphate synthase small subunit: carA; phosphoribosylformylglycinamidine synthase subunit PurQ / glutaminase: purQ.
L-Glutamate <=> D-Glutamate (R00260, EC 5.1.1.3). Catalysed by glutamate racemase: murI (M8445_05910).
2-Oxoglutarate <=> L-Glutamate. 2 L-Glutamate + NADP+ <=> L-Glutamine + 2-Oxoglutarate + NADPH + H+ (R00114, EC 1.4.1.13). Catalysed by glutamate synthase (NADPH) large chain: M8445_06665; glutamate synthase (NADPH) small chain: M8445_06670.
L-Glutamate <=> (S)-1-Pyrroline-5-carboxylate. (S)-1-Pyrroline-5-carboxylate + NAD+ + 2 H2O <=> L-Glutamate + NADH + H+ (R00707, EC 1.2.1.88). Catalysed by 1-pyrroline-5-carboxylate dehydrogenase: pruA, M8445_12155.
2-Oxoglutarate <=> L-Glutamate. L-Glutamate + NAD+ + H2O <=> 2-Oxoglutarate + Ammonia + NADH + H+ (R00243, EC 1.4.1.3). Catalysed by glutamate dehydrogenase (NAD(P)+): M8445_02915, M8445_02920.
(4R)-4-Hydroxy-2-oxoglutarate <=> L-erythro-4-Hydroxyglutamate. L-erythro-4-Hydroxyglutamate + 2-Oxoglutarate <=> (4R)-4-Hydroxy-2-oxoglutarate + L-Glutamate (R05052, EC 2.6.1.1). Catalysed by aspartate aminotransferase: M8445_13110.
L-erythro-4-Hydroxyglutamate <=> L-1-Pyrroline-3-hydroxy-5-carboxylate. L-1-Pyrroline-3-hydroxy-5-carboxylate + NAD+ + 2 H2O <=> L-erythro-4-Hydroxyglutamate + NADH + H+ (R04444, EC 1.2.1.88). Catalysed by 1-pyrroline-5-carboxylate dehydrogenase: pruA, M8445_12155.
L-erythro-4-Hydroxyglutamate <=> L-1-Pyrroline-3-hydroxy-5-carboxylate. L-1-Pyrroline-3-hydroxy-5-carboxylate + NADP+ + 2 H2O <=> L-erythro-4-Hydroxyglutamate + NADPH + H+ (R04445, EC 1.2.1.88). Catalysed by 1-pyrroline-5-carboxylate dehydrogenase: pruA, M8445_12155.
L-erythro-4-Hydroxyglutamate <=> L-4-Hydroxyglutamate semialdehyde. L-erythro-4-Hydroxyglutamate + NADH + H+ <=> L-4-Hydroxyglutamate semialdehyde + NAD+ + H2O (R05051, EC 1.2.1.88). Catalysed by 1-pyrroline-5-carboxylate dehydrogenase: pruA, M8445_12155.
Glyoxylate <=> Glycolate. Glycolate + Acceptor <=> Glyoxylate + Reduced acceptor (R00476, EC 1.1.99.14). Catalysed by glycolate dehydrogenase FAD-linked subunit: M8445_11550; glycolate dehydrogenase iron-sulfur subunit: glcF.
L-Serine + Glyoxylate <=> Glycine + Hydroxypyruvate. L-Serine + Pyruvate <=> Hydroxypyruvate + L-Alanine (R00585, EC 2.6.1.51). Catalysed by alanine-glyoxylate transaminase / serine-glyoxylate transaminase / serine-pyruvate transaminase: M8445_12970.
Pyridoxine <=> Pyridoxine phosphate. ATP + Pyridoxine <=> ADP + Pyridoxine phosphate (R01909, EC 2.7.1.35). Catalysed by pyridoxine kinase: pdxY (M8445_06835).
Glycine <=> L-2-Amino-3-oxobutanoic acid. Acetyl-CoA + Glycine <=> CoA + L-2-Amino-3-oxobutanoic acid (R00371, EC 2.3.1.29). Catalysed by glycine C-acetyltransferase: M8445_05975.
Glycine <=> L-Threonine. L-Threonine <=> Glycine + Acetaldehyde (R00751, EC 4.1.2.48). Catalysed by threonine aldolase: M8445_09620.
L-Threonine <=> L-2-Amino-3-oxobutanoic acid. L-Threonine + NAD+ <=> L-2-Amino-3-oxobutanoic acid + NADH + H+ (R01465, EC 1.1.1.103). Catalysed by threonine 3-dehydrogenase: tdh (M8445_08580).
Acetate <=> Acetyl adenylate. ATP + Acetate <=> Diphosphate + Acetyl adenylate (R00316, EC 6.2.1.1). Catalysed by acetyl-CoA synthetase: M8445_02420, M8445_04520, acs.
Acetyl adenylate <=> Acetyl-CoA. Acetyl adenylate + CoA <=> AMP + Acetyl-CoA (R00236, EC 6.2.1.1). Catalysed by acetyl-CoA synthetase: M8445_02420, M8445_04520, acs.
Acetaldehyde <=> Acetate. Acetaldehyde + NAD+ + H2O <=> Acetate + NADH + H+ (R00710, EC 1.2.1.3). Catalysed by aldehyde dehydrogenase (NAD+): M8445_07205.
alpha-D-Ribose 1,2-cyclic phosphate 5-phosphate <=> D-Ribose 1,5-bisphosphate. alpha-D-Ribose 1,2-cyclic phosphate 5-phosphate + H2O <=> D-Ribose 1,5-bisphosphate (R10205, EC 3.1.4.55). Catalysed by phosphoribosyl 1,2-cyclic phosphate phosphodiesterase: M8445_11495.
Acetyl phosphate <=> Acetate. Acetyl phosphate + H2O <=> Acetate + Orthophosphate (R00317, EC 3.6.1.7). Catalysed by acylphosphatase: M8445_14960.
Pyruvate <=> Acetyl-CoA. Pyruvate + CoA + NAD+ <=> Acetyl-CoA + CO2 + NADH + H+ (R00209, EC 1.2.1.104). Catalysed by pyruvate dehydrogenase E1 component subunit alpha: pdhA (M8445_01270); pyruvate dehydrogenase E1 component subunit beta: M8445_01275; pyruvate dehydrogenase E1 component: aceE (M8445_07610); dihydrolipoyl dehydrogenase: lpdA; pyruvate dehydrogenase E2 component (dihydrolipoyllysine-residue acetyltransferase): aceF (M8445_07615).
Pyruvate <=> (S)-Lactate. (S)-Lactate + NAD+ <=> Pyruvate + NADH + H+ (R00703, EC 1.1.1.27). Catalysed by L-lactate dehydrogenase: M8445_05830.
Pyruvate <=> L-Cysteine. L-Cysteine + H2O <=> Hydrogen sulfide + Pyruvate + Ammonia (R00782, EC 4.4.1.13). Catalysed by cysteine-S-conjugate beta-lyase: M8445_10320.
L-Cystine <=> Thiocysteine. L-Cystine + H2O <=> Pyruvate + Ammonia + Thiocysteine (R02408, EC 4.4.1.13). Catalysed by cysteine-S-conjugate beta-lyase: M8445_10320.
L-Cysteate <=> 3-Sulfopyruvate. L-Cysteate + 2-Oxoglutarate <=> 3-Sulfopyruvate + L-Glutamate (R02433, EC 2.6.1.1). Catalysed by aspartate aminotransferase: M8445_13110.
D-Alanine <=> D-Alanyl-D-alanine. ATP + 2 D-Alanine <=> ADP + Orthophosphate + D-Alanyl-D-alanine (R01150, EC 6.3.2.4). Catalysed by D-alanine-D-alanine ligase: M8445_01965.
Pyruvate <=> Mercaptopyruvate. Mercaptopyruvate + Thioredoxin <=> Hydrogen sulfide + Pyruvate + Thioredoxin disulfide (R03105, EC 2.8.1.2). Catalysed by thiosulfate/3-mercaptopyruvate sulfurtransferase: M8445_02125, M8445_04320.
3-Sulfinylpyruvate <=> 3-Sulfino-L-alanine. 3-Sulfino-L-alanine + 2-Oxoglutarate <=> 3-Sulfinylpyruvate + L-Glutamate (R02619, EC 2.6.1.1). Catalysed by aspartate aminotransferase: M8445_13110.
L-Cysteine + [Enzyme]-cysteine <=> [Enzyme]-S-sulfanylcysteine. [Enzyme]-cysteine + L-Cysteine <=> [Enzyme]-S-sulfanylcysteine + L-Alanine (R07460, EC 2.8.1.7). Catalysed by cysteine desulfurase: M8445_00070.
Taurine <=> Sulfoacetaldehyde. Taurine + 2-Oxoglutarate <=> Sulfoacetaldehyde + L-Glutamate (R01684, EC 2.6.1.55). Catalysed by taurine---2-oxoglutarate transaminase: M8445_15420.
Mercaptopyruvate <=> L-Cysteine. L-Cysteine + 2-Oxoglutarate <=> Mercaptopyruvate + Glutamate (R00896, EC 2.6.1.1). Catalysed by aspartate aminotransferase: M8445_13110.
Phosphoenolpyruvate <=> Pyruvate. Nucleoside triphosphate + Pyruvate <=> NDP + Phosphoenolpyruvate (R02320, EC 2.7.1.40). Catalysed by pyruvate kinase: pyk.
Oxaloacetate <=> L-Aspartate. L-Aspartate + H2O + Oxygen <=> Oxaloacetate + Ammonia + Hydrogen peroxide (R00357, EC 1.4.3.16). Catalysed by L-aspartate oxidase: nadB.
2-Oxoglutarate <=> Succinyl-CoA. 2-Oxoglutarate + CoA + NAD+ <=> Succinyl-CoA + CO2 + NADH + H+ (R08549, EC 1.2.1.105). Catalysed by 2-oxoglutarate dehydrogenase E1 component: M8445_07085; dihydrolipoyl dehydrogenase: lpdA; 2-oxoglutarate dehydrogenase E2 component (dihydrolipoamide succinyltransferase): odhB.
D-Glutamate <=> D-Glutamine. D-Glutamine + H2O <=> D-Glutamate + Ammonia (R01579, EC 3.5.1.2). Catalysed by phosphoribosylformylglycinamidine synthase subunit PurQ / glutaminase: purQ.
2-Hydroxy-6-oxoocta-2,4,7-trienoate <=> 3-Vinylcatechol. 3-Vinylcatechol + Oxygen <=> 2-Hydroxy-6-oxoocta-2,4,7-trienoate (R05404, EC 1.13.11.2). Catalysed by catechol 2,3-dioxygenase: M8445_08615.
2-Methylpropanoyl-CoA <=> 2-Methylprop-2-enoyl-CoA. 2-Methylpropanoyl-CoA + Acceptor <=> 2-Methylprop-2-enoyl-CoA + Reduced acceptor (R02661, EC 1.3.8.7). Catalysed by acyl-CoA dehydrogenase: M8445_12665, M8445_16125.
(S)-3-Hydroxyisobutyrate <=> (S)-Methylmalonate semialdehyde. (S)-3-Hydroxyisobutyrate + NAD+ <=> (S)-Methylmalonate semialdehyde + NADH + H+ (R05066, EC 1.1.1.31). Catalysed by 3-hydroxyisobutyrate dehydrogenase: M8445_12715.
(S)-Methylmalonate semialdehyde <=> Propanoyl-CoA. (S)-Methylmalonate semialdehyde + CoA + NAD+ <=> Propanoyl-CoA + CO2 + NADH + H+ (R00935, EC 1.2.1.27). Catalysed by malonate-semialdehyde dehydrogenase (acetylating) / methylmalonate-semialdehyde dehydrogenase: M8445_15415.
(S)-Methylmalonate semialdehyde <=> Methylmalonate. (S)-Methylmalonate semialdehyde + NAD+ + H2O <=> Methylmalonate + NADH + H+ (R03869, EC 1.2.1.3). Catalysed by aldehyde dehydrogenase (NAD+): M8445_07205.
2-Methylpropanoyl-CoA <=> [Dihydrolipoyllysine-residue (2-methylpropanoyl)transferase] S-(2-methylpropanoyl)dihydrolipoyllysine. 2-Methylpropanoyl-CoA + Enzyme N6-(dihydrolipoyl)lysine <=> CoA + [Dihydrolipoyllysine-residue (2-methylpropanoyl)transferase] S-(2-methylpropanoyl)dihydrolipoyllysine (R02662, EC 2.3.1.168). Catalysed by 2-oxoisovalerate dehydrogenase E2 component (dihydrolipoyl transacylase): M8445_04995.
2-Phenylacetamide <=> Phenylacetic acid. 2-Phenylacetamide + H2O <=> Phenylacetic acid + Ammonia (R02540, EC 3.5.1.4). Catalysed by amidase: M8445_11365, M8445_13860.
(S)-4-Hydroxymandelate <=> 4-Hydroxyphenylglyoxylate. (S)-4-Hydroxymandelate + Oxygen <=> 4-Hydroxyphenylglyoxylate + Hydrogen peroxide (R06633, EC 1.1.3.46). Catalysed by 4-hydroxymandelate oxidase: M8445_06105.
Mandelonitrile <=> Prunasin. Prunasin + H2O <=> Mandelonitrile + D-Glucose (R02558, EC 3.2.1.21). Catalysed by beta-glucosidase: M8445_10755, M8445_15280; beta-glucosidase: M8445_03170, M8445_14110.
Prunasin <=> Amygdalin. Prunasin + D-Glucose <=> Amygdalin + H2O (R02985, EC 3.2.1.21). Catalysed by beta-glucosidase: M8445_10755, M8445_15280; beta-glucosidase: M8445_03170, M8445_14110.
Quercetin <=> Isoquercitrin. Isoquercitrin + H2O <=> Quercetin + beta-D-Glucose (R13065, EC 3.2.1.21). Catalysed by beta-glucosidase: M8445_10755, M8445_15280; beta-glucosidase: M8445_03170, M8445_14110.
Itaconate <=> Itaconyl-CoA. ATP + Itaconate + CoA <=> ADP + Orthophosphate + Itaconyl-CoA (R02404, EC 6.2.1.5). Catalysed by succinyl-CoA synthetase alpha subunit: sucD; succinyl-CoA synthetase beta subunit: sucC.
Glycerone phosphate <=> Methylglyoxal. Glycerone phosphate <=> Methylglyoxal + Orthophosphate (R01016, EC 4.2.3.3). Catalysed by methylglyoxal synthase: M8445_06895.
GTP <=> Guanosine 3'-diphosphate 5'-triphosphate. ATP + GTP <=> AMP + Guanosine 3'-diphosphate 5'-triphosphate (R00429, EC 2.7.6.5). Catalysed by GTP diphosphokinase / guanosine-3',5'-bis(diphosphate) 3'-diphosphatase: M8445_11800.
Guanosine 3'-diphosphate 5'-triphosphate <=> Guanosine 3',5'-bis(diphosphate). Guanosine 3'-diphosphate 5'-triphosphate + H2O <=> Guanosine 3',5'-bis(diphosphate) + Orthophosphate (R03409, EC 3.6.1.11, 3.6.1.40). Catalysed by exopolyphosphatase / guanosine-5'-triphosphate,3'-diphosphate pyrophosphatase: M8445_06840.
Guanosine 3',5'-bis(diphosphate) <=> GDP. Guanosine 3',5'-bis(diphosphate) + H2O <=> GDP + Diphosphate (R00336, EC 3.1.7.2). Catalysed by GTP diphosphokinase / guanosine-3',5'-bis(diphosphate) 3'-diphosphatase: M8445_11800.
GDP <=> GTP. GTP + Pyruvate <=> GDP + Phosphoenolpyruvate (R00430, EC 2.7.1.40). Catalysed by pyruvate kinase: pyk.
Guanine <=> GMP. GMP + Diphosphate <=> Guanine + 5-Phospho-alpha-D-ribose 1-diphosphate (R01229, EC 2.4.2.22, 2.4.2.8). Catalysed by hypoxanthine phosphoribosyltransferase: hpt (M8445_11485); xanthine phosphoribosyltransferase: xpt (M8445_02220).
Xanthine <=> Xanthosine 5'-phosphate. Xanthosine 5'-phosphate + Diphosphate <=> Xanthine + 5-Phospho-alpha-D-ribose 1-diphosphate (R02142, EC 2.4.2.22, 2.4.2.8). Catalysed by hypoxanthine phosphoribosyltransferase: hpt; xanthine phosphoribosyltransferase: xpt.
Xanthosine 5'-phosphate <=> Xanthosine. Xanthosine 5'-phosphate + H2O <=> Xanthosine + Orthophosphate (R02719, EC 3.1.3.5). Catalysed by 5'-nucleotidase: M8445_00735, M8445_10000; 5'/3'-nucleotidase: surE.
Xanthosine <=> Xanthine. Xanthosine + Orthophosphate <=> Xanthine + alpha-D-Ribose 1-phosphate (R02297, EC 2.4.2.1). Catalysed by purine-nucleoside phosphorylase: M8445_01400, deoD.
dGTP <=> dGMP. dGTP + H2O <=> dGMP + Diphosphate (R01855, EC 3.6.1.-). Catalysed by XTP/dITP diphosphohydrolase: rdgB (M8445_02140).
dGTP <=> Deoxyguanosine. dGTP + H2O <=> Deoxyguanosine + Triphosphate (R01856, EC 3.1.5.1). Catalysed by dGTPase: dgt (M8445_09860).
Deoxyguanosine <=> dGMP. dGMP + H2O <=> Deoxyguanosine + Orthophosphate (R01968, EC 3.1.3.5). Catalysed by 5'-nucleotidase: M8445_00735, M8445_10000; 5'/3'-nucleotidase: surE.
